thiamine salvage IV (yeast) in Stanieria cyanosphaera
Subsystem of Stanieria-Cyanosphaera (paromita98/RECONSTRUCTION-OF-GENOME-SCALE-METABOLIC-MODEL), a genome-scale metabolic model of Stanieria cyanosphaera. It holds 8 reactions.

reaction | equation | compartment | EC | gene rule | PMID
ATP:thiamine diphosphotransferase | ATP + Thiamin => H+ + TPP + AMP | cytosol | 2.7.6.2 | - | -
ATP:thiamine-diphosphate phosphotransferase | TPP + ATP => ADP + Thiamin triphosphate | cytosol | 2.7.6.2 | - | -
Thiamin hydrolase | H2O + Thiamin => H+ + Toxopyrimidine + 4-Methyl-5--2-hydroxyethyl-thiazole | cytosol | 3.5.99.2 | - | -
ATP:4-amino-5-hydroxymethyl-2-methylpyrimidine 5-phosphotransferase | ATP + Toxopyrimidine => H+ + ADP + 4-Amino-5-phosphomethyl-2-methylpyrimidine | cytosol | 2.7.1.49 | - | -
ATP:4-amino-2-methyl-5-phosphomethylpyrimidine phosphotransferase | H+ + ATP + 4-Amino-5-phosphomethyl-2-methylpyrimidine <=> ADP + 4-Amino-2-methyl-5-diphosphomethylpyrimidine | cytosol | 2.7.4.7 | - | -
2-methyl-4-amino-5-hydroxymethylpyrimidine-diphosphate:4-methyl-5-(2-phosphoethyl)-thiazole 2-methyl-4-aminopyridine-5-methenyltransferase | 4-Methyl-5--2-phosphoethyl-thiazole + 4-Amino-2-methyl-5-diphosphomethylpyrimidine => PPi + Thiamine phosphate | cytosol | 2.5.1.3 | - | -
thiamine-phosphate diphosphorylase | H+ + 4-Amino-2-methyl-5-diphosphomethylpyrimidine + 2-(2-Carboxy-4-methylthiazol-5-yl)ethyl phosphate => PPi + CO2 + Thiamine phosphate | cytosol | 2.5.1.3 | - | -
ATP:4-methyl-5-(2-hydroxyethyl)-thiazole 2-phosphotransferase | ATP + 4-Methyl-5--2-hydroxyethyl-thiazole => H+ + ADP + 4-Methyl-5--2-phosphoethyl-thiazole | cytosol | 2.7.1.50 | - | -